A KEGG organism pathway
Organism: Ornithobacterium rhinotracheale DSM 15997 (Prokaryotes > Bacteria > Bacteroidota > Ornithobacterium)
Derived from the reference map by orthology, which does not show that the pathway is active here.

Reaction sequence 1
Step 1: Acetyl-[acyl-carrier protein] + Malonyl-[acyl-carrier protein] => Acetoacetyl-[acp]. Acetyl-[acyl-carrier protein] + Malonyl-[acyl-carrier protein] <=> Acetoacetyl-[acp] + CO2 + Acyl-carrier protein (R04355, EC 2.3.1.179). Catalysed by 3-oxoacyl-[acyl-carrier-protein] synthase II: Ornrh_1273, Ornrh_1599.
Step 2: Acetoacetyl-[acp] => (3R)-3-Hydroxybutanoyl-[acyl-carrier protein]. (3R)-3-Hydroxybutanoyl-[acyl-carrier protein] + NADP+ <=> Acetoacetyl-[acp] + NADPH + H+ (R04533, EC 1.1.1.100). Catalysed by 3-oxoacyl-[acyl-carrier protein] reductase: Ornrh_2321.
Step 3: (3R)-3-Hydroxybutanoyl-[acyl-carrier protein] => But-2-enoyl-[acyl-carrier protein]. (3R)-3-Hydroxybutanoyl-[acyl-carrier protein] <=> But-2-enoyl-[acyl-carrier protein] + H2O (R04428, EC 4.2.1.59). Catalysed by UDP-3-O-[3-hydroxymyristoyl] N-acetylglucosamine deacetylase / 3-hydroxyacyl-[acyl-carrier-protein] dehydratase: Ornrh_0923.
Step 4: But-2-enoyl-[acyl-carrier protein] => Butyryl-[acp]. Butyryl-[acp] + NAD+ <=> But-2-enoyl-[acyl-carrier protein] + NADH + H+ (R04429, EC 1.3.1.9). Catalysed by enoyl-[acyl-carrier protein] reductase I: Ornrh_1250; enoyl-[acyl-carrier protein] reductase II: Ornrh_0128. Alternatively: Butyryl-[acp] + NADP+ <=> But-2-enoyl-[acyl-carrier protein] + NADPH + H+ (R04430, EC 1.3.1.10). Catalysed by enoyl-[acyl-carrier protein] reductase I: Ornrh_1250.
Step 5: Butyryl-[acp] + Malonyl-[acyl-carrier protein] => 3-Oxohexanoyl-[acp]. Butyryl-[acp] + Malonyl-[acyl-carrier protein] <=> 3-Oxohexanoyl-[acp] + CO2 + Acyl-carrier protein (R04952, EC 2.3.1.179). Catalysed by 3-oxoacyl-[acyl-carrier-protein] synthase II: Ornrh_1273, Ornrh_1599.
Step 6: 3-Oxohexanoyl-[acp] => (3R)-3-Hydroxyhexanoyl-[acyl-carrier protein]. (3R)-3-Hydroxyhexanoyl-[acyl-carrier protein] + NADP+ <=> 3-Oxohexanoyl-[acp] + NADPH + H+ (R04953, EC 1.1.1.100). Catalysed by 3-oxoacyl-[acyl-carrier protein] reductase: Ornrh_2321.
Step 7: (3R)-3-Hydroxyhexanoyl-[acyl-carrier protein] => trans-Hex-2-enoyl-[acp]. (3R)-3-Hydroxyhexanoyl-[acyl-carrier protein] <=> trans-Hex-2-enoyl-[acp] + H2O (R04954, EC 4.2.1.59). Catalysed by UDP-3-O-[3-hydroxymyristoyl] N-acetylglucosamine deacetylase / 3-hydroxyacyl-[acyl-carrier-protein] dehydratase: Ornrh_0923.
Step 8: trans-Hex-2-enoyl-[acp] => Hexanoyl-[acp]. Hexanoyl-[acp] + NAD+ <=> trans-Hex-2-enoyl-[acp] + NADH + H+ (R04955, EC 1.3.1.9). Catalysed by enoyl-[acyl-carrier protein] reductase I: Ornrh_1250; enoyl-[acyl-carrier protein] reductase II: Ornrh_0128. Alternatively: Hexanoyl-[acp] + NADP+ <=> trans-Hex-2-enoyl-[acp] + NADPH + H+ (R04956, EC 1.3.1.10). Catalysed by enoyl-[acyl-carrier protein] reductase I: Ornrh_1250.
Step 9: Hexanoyl-[acp] + Malonyl-[acyl-carrier protein] => 3-Oxooctanoyl-[acp]. Hexanoyl-[acp] + Malonyl-[acyl-carrier protein] <=> 3-Oxooctanoyl-[acp] + CO2 + Acyl-carrier protein (R04957, EC 2.3.1.179). Catalysed by 3-oxoacyl-[acyl-carrier-protein] synthase II: Ornrh_1273, Ornrh_1599.
Step 10: 3-Oxooctanoyl-[acp] => (3R)-3-Hydroxyoctanoyl-[acyl-carrier protein]. (3R)-3-Hydroxyoctanoyl-[acyl-carrier protein] + NADP+ <=> 3-Oxooctanoyl-[acp] + NADPH + H+ (R04536, EC 1.1.1.100). Catalysed by 3-oxoacyl-[acyl-carrier protein] reductase: Ornrh_2321.
Step 11: (3R)-3-Hydroxyoctanoyl-[acyl-carrier protein] => trans-Oct-2-enoyl-[acp]. (3R)-3-Hydroxyoctanoyl-[acyl-carrier protein] <=> trans-Oct-2-enoyl-[acp] + H2O (R04537, EC 4.2.1.59). Catalysed by UDP-3-O-[3-hydroxymyristoyl] N-acetylglucosamine deacetylase / 3-hydroxyacyl-[acyl-carrier-protein] dehydratase: Ornrh_0923.
Step 12: trans-Oct-2-enoyl-[acp] => Octanoyl-[acp]. Octanoyl-[acp] + NAD+ <=> trans-Oct-2-enoyl-[acp] + NADH + H+ (R04958, EC 1.3.1.9). Catalysed by enoyl-[acyl-carrier protein] reductase I: Ornrh_1250; enoyl-[acyl-carrier protein] reductase II: Ornrh_0128. Alternatively: Octanoyl-[acp] + NADP+ <=> trans-Oct-2-enoyl-[acp] + NADPH + H+ (R04959, EC 1.3.1.10). Catalysed by enoyl-[acyl-carrier protein] reductase I: Ornrh_1250.
Step 13: Octanoyl-[acp] + Malonyl-[acyl-carrier protein] => 3-Oxodecanoyl-[acp]. Octanoyl-[acp] + Malonyl-[acyl-carrier protein] <=> 3-Oxodecanoyl-[acp] + CO2 + Acyl-carrier protein (R04960, EC 2.3.1.179). Catalysed by 3-oxoacyl-[acyl-carrier-protein] synthase II: Ornrh_1273, Ornrh_1599.
Step 14: 3-Oxodecanoyl-[acp] => (3R)-3-Hydroxydecanoyl-[acyl-carrier protein]. (3R)-3-Hydroxydecanoyl-[acyl-carrier protein] + NADP+ <=> 3-Oxodecanoyl-[acp] + NADPH (R04534, EC 1.1.1.100). Catalysed by 3-oxoacyl-[acyl-carrier protein] reductase: Ornrh_2321.
Step 15: (3R)-3-Hydroxydecanoyl-[acyl-carrier protein] => trans-Dec-2-enoyl-[acp]. (3R)-3-Hydroxydecanoyl-[acyl-carrier protein] <=> trans-Dec-2-enoyl-[acp] + H2O (R04535, EC 4.2.1.59). Catalysed by UDP-3-O-[3-hydroxymyristoyl] N-acetylglucosamine deacetylase / 3-hydroxyacyl-[acyl-carrier-protein] dehydratase: Ornrh_0923.
Step 16: trans-Dec-2-enoyl-[acp] => Decanoyl-[acp]. Decanoyl-[acp] + NAD+ <=> trans-Dec-2-enoyl-[acp] + NADH + H+ (R04961, EC 1.3.1.9). Catalysed by enoyl-[acyl-carrier protein] reductase I: Ornrh_1250; enoyl-[acyl-carrier protein] reductase II: Ornrh_0128. Alternatively: Decanoyl-[acp] + NADP+ <=> trans-Dec-2-enoyl-[acp] + NADPH + H+ (R04962, EC 1.3.1.10). Catalysed by enoyl-[acyl-carrier protein] reductase I: Ornrh_1250.
Step 17: Decanoyl-[acp] + Malonyl-[acyl-carrier protein] => 3-Oxododecanoyl-[acp]. Decanoyl-[acp] + Malonyl-[acyl-carrier protein] <=> 3-Oxododecanoyl-[acp] + CO2 + Acyl-carrier protein (R04963, EC 2.3.1.179). Catalysed by 3-oxoacyl-[acyl-carrier-protein] synthase II: Ornrh_1273, Ornrh_1599.
Step 18: 3-Oxododecanoyl-[acp] => (3R)-3-Hydroxydodecanoyl-[acyl-carrier protein]. (3R)-3-Hydroxydodecanoyl-[acyl-carrier protein] + NADP+ <=> 3-Oxododecanoyl-[acp] + NADPH + H+ (R04964, EC 1.1.1.100). Catalysed by 3-oxoacyl-[acyl-carrier protein] reductase: Ornrh_2321.
Step 19: (3R)-3-Hydroxydodecanoyl-[acyl-carrier protein] => trans-Dodec-2-enoyl-[acp]. (3R)-3-Hydroxydodecanoyl-[acyl-carrier protein] <=> trans-Dodec-2-enoyl-[acp] + H2O (R04965, EC 4.2.1.59). Catalysed by UDP-3-O-[3-hydroxymyristoyl] N-acetylglucosamine deacetylase / 3-hydroxyacyl-[acyl-carrier-protein] dehydratase: Ornrh_0923.
Step 20: trans-Dodec-2-enoyl-[acp] => Dodecanoyl-[acyl-carrier protein]. Dodecanoyl-[acyl-carrier protein] + NAD+ <=> trans-Dodec-2-enoyl-[acp] + NADH + H+ (R04724, EC 1.3.1.9). Catalysed by enoyl-[acyl-carrier protein] reductase I: Ornrh_1250; enoyl-[acyl-carrier protein] reductase II: Ornrh_0128. Alternatively: Dodecanoyl-[acyl-carrier protein] + NADP+ <=> trans-Dodec-2-enoyl-[acp] + NADPH + H+ (R04725, EC 1.3.1.10). Catalysed by enoyl-[acyl-carrier protein] reductase I: Ornrh_1250.
Step 21: Dodecanoyl-[acyl-carrier protein] + Malonyl-[acyl-carrier protein] => 3-Oxotetradecanoyl-[acp]. Dodecanoyl-[acyl-carrier protein] + Malonyl-[acyl-carrier protein] <=> 3-Oxotetradecanoyl-[acp] + CO2 + Acyl-carrier protein (R04726, EC 2.3.1.179). Catalysed by 3-oxoacyl-[acyl-carrier-protein] synthase II: Ornrh_1273, Ornrh_1599.
Step 22: 3-Oxotetradecanoyl-[acp] => (3R)-3-Hydroxytetradecanoyl-[acyl-carrier protein]. (3R)-3-Hydroxytetradecanoyl-[acyl-carrier protein] + NADP+ <=> 3-Oxotetradecanoyl-[acp] + NADPH + H+ (R04566, EC 1.1.1.100). Catalysed by 3-oxoacyl-[acyl-carrier protein] reductase: Ornrh_2321.
Step 23: (3R)-3-Hydroxytetradecanoyl-[acyl-carrier protein] => trans-Tetradec-2-enoyl-[acp]. (3R)-3-Hydroxytetradecanoyl-[acyl-carrier protein] <=> trans-Tetradec-2-enoyl-[acp] + H2O (R04568, EC 4.2.1.59). Catalysed by UDP-3-O-[3-hydroxymyristoyl] N-acetylglucosamine deacetylase / 3-hydroxyacyl-[acyl-carrier-protein] dehydratase: Ornrh_0923.
Step 24: trans-Tetradec-2-enoyl-[acp] => Tetradecanoyl-[acp]. Tetradecanoyl-[acp] + NAD+ <=> trans-Tetradec-2-enoyl-[acp] + NADH + H+ (R04966, EC 1.3.1.9). Catalysed by enoyl-[acyl-carrier protein] reductase I: Ornrh_1250; enoyl-[acyl-carrier protein] reductase II: Ornrh_0128. Alternatively: Tetradecanoyl-[acp] + NADP+ <=> trans-Tetradec-2-enoyl-[acp] + NADPH + H+ (R04967, EC 1.3.1.10). Catalysed by enoyl-[acyl-carrier protein] reductase I: Ornrh_1250.
Step 25: Tetradecanoyl-[acp] + Malonyl-[acyl-carrier protein] => 3-Oxohexadecanoyl-[acp]. Tetradecanoyl-[acp] + Malonyl-[acyl-carrier protein] <=> 3-Oxohexadecanoyl-[acp] + CO2 + Acyl-carrier protein (R04968, EC 2.3.1.179). Catalysed by 3-oxoacyl-[acyl-carrier-protein] synthase II: Ornrh_1273, Ornrh_1599.
Step 26: 3-Oxohexadecanoyl-[acp] => (3R)-3-Hydroxypalmitoyl-[acyl-carrier protein]. (3R)-3-Hydroxypalmitoyl-[acyl-carrier protein] + NADP+ <=> 3-Oxohexadecanoyl-[acp] + NADPH + H+ (R04543, EC 1.1.1.100). Catalysed by 3-oxoacyl-[acyl-carrier protein] reductase: Ornrh_2321.
Step 27: (3R)-3-Hydroxypalmitoyl-[acyl-carrier protein] => trans-Hexadec-2-enoyl-[acp]. (3R)-3-Hydroxypalmitoyl-[acyl-carrier protein] <=> trans-Hexadec-2-enoyl-[acp] + H2O (R04544, EC 4.2.1.59). Catalysed by UDP-3-O-[3-hydroxymyristoyl] N-acetylglucosamine deacetylase / 3-hydroxyacyl-[acyl-carrier-protein] dehydratase: Ornrh_0923.
Step 28: trans-Hexadec-2-enoyl-[acp] => Hexadecanoyl-[acp]. Hexadecanoyl-[acp] + NAD+ <=> trans-Hexadec-2-enoyl-[acp] + NADH + H+ (R04969, EC 1.3.1.9). Catalysed by enoyl-[acyl-carrier protein] reductase I: Ornrh_1250; enoyl-[acyl-carrier protein] reductase II: Ornrh_0128. Alternatively: Hexadecanoyl-[acp] + NADP+ <=> trans-Hexadec-2-enoyl-[acp] + NADPH + H+ (R04970, EC 1.3.1.10). Catalysed by enoyl-[acyl-carrier protein] reductase I: Ornrh_1250.

Reaction sequence 2 (genes listed for only part of it)
Step 1: Acetyl-CoA => Malonyl-CoA. ATP + Acetyl-CoA + HCO3- <=> ADP + Orthophosphate + Malonyl-CoA (R00742, EC 6.4.1.2). Catalysed by acetyl-CoA carboxylase, biotin carboxylase subunit: Ornrh_1371; acetyl-CoA carboxylase carboxyl transferase subunit alpha: Ornrh_0043; acetyl-CoA carboxylase carboxyl transferase subunit beta: Ornrh_1168; acetyl-CoA carboxylase biotin carboxyl carrier protein: Ornrh_1370.
Step 2: Malonyl-CoA => Malonyl-[acyl-carrier protein]. Malonyl-CoA + Acyl-carrier protein <=> CoA + Malonyl-[acyl-carrier protein] (R01626, EC 2.3.1.39). Catalysed by [acyl-carrier-protein] S-malonyltransferase: Ornrh_1897.
Step 3: From the substrate of step 1: Acetyl-CoA => Acetyl-[acyl-carrier protein]. Reaction R01624. No gene is listed for this step.
Step 4: Acetyl-[acyl-carrier protein] + Malonyl-[acyl-carrier protein] => Acetoacetyl-[acp]. Reaction R04355 (Ornrh_1273, Ornrh_1599), as in step 1 of reaction sequence 1.
  Alternative to steps 3-4: Acetyl-CoA + Malonyl-[acyl-carrier protein] => Acetoacetyl-[acp]. Acetyl-CoA + Malonyl-[acyl-carrier protein] <=> Acetoacetyl-[acp] + CoA + CO2 (R10707, EC 2.3.1.180). Catalysed by 3-oxoacyl-[acyl-carrier-protein] synthase III: Ornrh_0140, Ornrh_0360.

Further reactions
  Hexadecanoic acid => Palmitoyl-CoA. ATP + Hexadecanoic acid + CoA <=> AMP + Palmitoyl-CoA + Diphosphate (R01280, EC 6.2.1.3). Catalysed by long-chain-fatty-acid---CoA ligase: Ornrh_0106, Ornrh_1745.
  Hexadecanoyl-[acp] => 3-Oxostearoyl-[acp]. Hexadecanoyl-[acp] + Malonyl-[acyl-carrier protein] <=> 3-Oxostearoyl-[acp] + Acyl-carrier protein + CO2 (R07762, EC 2.3.1.179). Catalysed by 3-oxoacyl-[acyl-carrier-protein] synthase II: Ornrh_1273, Ornrh_1599.
  3-Oxostearoyl-[acp] => (3R)-3-Hydroxyoctadecanoyl-[acyl-carrier protein]. 3-Oxostearoyl-[acp] + NADPH + H+ <=> (3R)-3-Hydroxyoctadecanoyl-[acyl-carrier protein] + NADP+ (R07763, EC 1.1.1.100). Catalysed by 3-oxoacyl-[acyl-carrier protein] reductase: Ornrh_2321.
  (2E)-Octadecenoyl-[acp] => Octadecanoyl-[acyl-carrier protein]. (2E)-Octadecenoyl-[acp] + NADH + H+ <=> Octadecanoyl-[acyl-carrier protein] + NAD+ (R07765, EC 1.3.1.9). Catalysed by enoyl-[acyl-carrier protein] reductase I: Ornrh_1250; enoyl-[acyl-carrier protein] reductase II: Ornrh_0128.

The pathway described above: Fatty acid metabolism - Ornithobacterium rhinotracheale DSM 15997
KEGG pathway orh01212
Class: Pathway map

Modules complete in this genome
  beta-Oxidation, acyl-CoA synthesis (M00086)
  Fatty acid biosynthesis, initiation (M00082)
  Fatty acid biosynthesis, elongation (M00083)
